Pathway: Nitrotoluene degradation - Providencia stuartii 2017-45-35
KEGG pathway ptha00633
Organism: Providencia stuartii 2017-45-35 (Prokaryotes > Bacteria > Enterobacteria > Providencia)
The steps and any description are KEGG's general ones. This genome's genes are matched to them by orthology.
Class: Metabolism > Xenobiotics biodegradation and metabolism

Reactions
- Trinitrotoluene => 4-Hydroxylamino-2,6-dinitrotoluene. Trinitrotoluene + 2 NADPH + 2 H+ <=> 4-Hydroxylamino-2,6-dinitrotoluene + 2 NADP+ + H2O (R08014, EC 1.-.-.-). Catalysed by N-ethylmaleimide reductase: OI982_02250.
- Trinitrotoluene => 4-Hydroxylamino-2,6-dinitrotoluene. Trinitrotoluene + 2 NADH + 2 H+ <=> 4-Hydroxylamino-2,6-dinitrotoluene + 2 NAD+ + H2O (R08017, EC 1.-.-.-). Catalysed by N-ethylmaleimide reductase: OI982_02250.
- Trinitrotoluene => 2-Hydroxylamino-4,6-dinitrotoluene. Trinitrotoluene + 2 NADH + 2 H+ <=> 2-Hydroxylamino-4,6-dinitrotoluene + 2 NAD+ + H2O (R08042, EC 1.-.-.-). Catalysed by N-ethylmaleimide reductase: OI982_02250.
